AGORA2 Klebsiella pneumoniae subsp pneumoniae KPNIH14, a genome-scale metabolic model of Klebsiella pneumoniae subsp pneumoniae KPNIH14: subsystems with one or two reactions
Reactions are grouped by the subsystem they have in other AGORA2 strains.

Biosynthesis of 12-, 14- and 16-membered macrolides
1. 10-deoxymethymycin,reduced ferredoxin:oxygen oxidoreductase (methymycin-forming) (10DMMCNFDOR)
   10-Deoxymethymycin + H+ + NADPH + O2 → H2O + Methymycin + NADP+  (cytoplasm)
   Genes: WP_004151384.1
2. 10-deoxymethymycin,reduced ferredoxin:oxygen oxidoreductase (neomethymycin-forming) (DOMFDOR)
   10-Deoxymethymycin + H+ + NADPH + O2 → H2O + NADP+ + Neomethymycin  (cytoplasm)
   Genes: WP_004151384.1

Polycyclic aromatic hydrocarbon degradation
1. Salicylate hydroxylase (EC 1.14.13.1) (1H2NPTH)
   1-Hydroxy-2-naphthoate + 2 H+ + NADH + O2 → 1,2-Naphthalenediol + CO2 + H2O + NAD+  (cytoplasm)
   Genes: KPNIH14_RS14995
2. salicylate,NADH:oxygen oxidoreductase (1-hydroxylating, decarboxylating) (SALCACD), EC 1.14.13.1
   H+ + NADH + O2 + Salicylic acid, o-Hydroxybenzoic acid → Catechol + CO2 + H2O + NAD+  (cytoplasm)
   Genes: KPNIH14_RS14995

Toluene degradation
1. (3S)-3-Hydroxyacyl-CoA:NAD+ oxidoreductase (3HACOAOR)
   (Hydroxymethylphenyl)succinyl-CoA + NAD+ ⇌ Benzoylsuccinyl-CoA + H+ + NADH  (cytoplasm)
   Genes: KPNIH14_RS06625 or WP_071526697.1 or KPNIH14_RS17555 or KPNIH14_RS23870
2. 4-Carboxymethyl-4-methylbut-2-en-1,4-olide methylmutase (CMMBMM)
   4-Methylmuconolactone ⇌ 3-Methylmuconolactone  (cytoplasm)
   Genes: WP_004151322.1

Carbon fixation pathways in prokaryotes
1. 3-Hydroxypropionyl-CoA hydro-lyase (3HPCOAHL)
   3-hydroxypropanoyl-CoA(4-) ⇌ H2O + acryloyl-CoA(4-)  (cytoplasm)
   Genes: KPNIH14_RS17555 or KPNIH14_RS06625 or WP_002911425.1 or KPNIH14_RS21070

alpha-Linolenic acid metabolism
1. 8-[(1R,2R)-3-oxo-2-{(Z)-pent-2-enyl}cyclopentyl]octanoate:NADP+ 4-oxidoreductase (3OPCPOOR)
   8-[(1R,2R)-3-Oxo-2-{(Z)-pent-2-enyl}cyclopentyl]octanoate + NADP+ ⇌ 9(S),13(S)-12-Oxo-PDA + H+ + NADPH  (cytoplasm)
   Genes: WP_002902287.1

Tropane, piperidine and pyridine alkaloid biosynthesis
1. 2-Aminoadipate 6-semialdehyde (AADSACYCL), EC 1.2.1.31, 1.4.1.18
   L-allysine → H2O + H+ + 1-piperideine-6-carboxylate  (cytoplasm)
   Genes: KPNIH14_RS19805

Glycine, serine and threonine metabolism
1. 2-Aminobut-2-enoate aminohydrolase (spontaneous) (ABAH)
   2-Aminobut-2-enoate + H2O ⇌ 2-Oxobutanoate + Ammonium  (cytoplasm)
   Genes: KPNIH14_RS21320

Phosphonate and phosphinate metabolism
1. 2 aminoethylphosphonate pyruvate transaminase (AEPPT), EC 2.6.1.37
   (2-Aminoethyl)phosphonate + Pyruvate → L-alanine + Phosphonoacetaldehyde  (cytoplasm)
   Genes: KPNIH14_RS04450

Ether lipid metabolism
1. Acyl-CoA:1-O-alk-1-enyl-glycero-3-phosphocholine 2-O-acyltransferase (AGPCAT)
   Acyl coenzyme A + 1-Alkenylglycerophosphocholine ⇌ Choline plasmalogen + CoA + H+  (cytoplasm)
   Genes: WP_002922462.1

Zeatin biosynthesis
1. O-Acetyl-L-serine acetate-lyase (adding N6-substituted adenine) (ASAL)
   O-Acetyl-L-serine + trans-Zeatin ⇌ Acetate + H+ + Lupinate  (cytoplasm)
   Genes: WP_002909064.1 or WP_002895086.1

Stilbene, coumarine and lignin synthesis
1. Beta-D-Glucosyl-2-Coumarinate Glucohydrolase (BDG2HCGHD), EC 3.2.1.21
   cis-beta-D-Glucosyl-2-hydroxycinnamate + H2O → cis-2-coumarate + D-glucose + H+  (cytoplasm)
   Genes: KPNIH14_RS0128850

Atrazine degradation
1. biuret amidohydrolase (BUAMDH)
   Biuret + H2O ⇌ Allophanate + Ammonium  (cytoplasm)
   Genes: KPNIH14_RS03070 or WP_002919144.1
2. Biuret amidohydrolase (BURTADH)
   Biuret + H2O + H+ ⇌ CO2 + Ammonium + Urea  (cytoplasm)
   Genes: KPNIH14_RS03070 or WP_002919144.1

Transport, extracellular
1. Benzamide diffusion extracellular to periplasm (BZAMtex)
   Benzamide [extracellular] ⇌ Benzamide [periplasm]

C5-branched dibasic acid metabolism
1. (3S)-citryl-CoA oxaloacetate-lyase (acetyl-CoA-forming) (CCOAOAAL)
   (3S)-Citryl-CoA ⇌ Acetyl-CoA + H+ + Oxaloacetate  (cytoplasm)
   Genes: WP_002900669.1 or KPNIH14_RS11860

Oxidative phosphorylation
1. Cytochrome c peroxidase (CCP), EC 1.11.1.5
   2 Ferrocytochrome C + Hydrogen peroxide + 2 H+ → 2 Ferricytochrome c + 2 H2O  (cytoplasm)
   Genes: WP_002904972.1
2. Inorganic Diphosphatase (PPA), EC 3.6.1.1
   H2O + Diphosphate → H+ + 2 phosphate  (cytoplasm)
   Genes: KPNIH14_RS22895 or KPNIH14_RS12920 or WP_002886766.1

Cyanoamino acid metabolism
1. Cyanoglycoside glucohydrolase (CGGH)
   Cyanoglucoside + H2O ⇌ Cyanohydrin + D-glucose  (cytoplasm)
   Genes: KPNIH14_RS0128850
2. (Z)-phenylacetaldehyde-oxime hydro-lyase (PACALDOHL)
   (Z)-Phenylacetaldehyde oxime ⇌ Benzyl cyanide + H2O  (cytoplasm)
   Genes: WP_002884943.1 or KPNIH14_RS12300 or KPNIH14_RS20780 or WP_002910887.1

Biosynthesis of siderophore group nonribosomal peptides
1. isochorismatase (ICHORT), EC 3.3.2.1
   H2O + Isochorismate → 2,3-Dihydro-2,3-dihydroxybenzoate + Pyruvate  (cytoplasm)
   Genes: KPNIH14_RS22565 or KPNIH14_RS26100 or WP_002890202.1 or WP_002893884.1
2. 2,3-dihydro-2,3-dihydroxybenzoate dehydrogenase (DHBD), EC 1.3.1.28
   2,3-Dihydro-2,3-dihydroxybenzoate + NAD+ ⇌ 2,3-Dihydroxybenzoate + H+ + NADH  (cytoplasm)
   Genes: KPNIH14_RS22560

Nicotine degradation
1. 2,6-dihydroxypseudooxynicotine hydrolase (DHPONHL)
   2,6-Dihydroxypseudooxynicotine + H2O ⇌ 2,6-Dihydroxypyridine + 4-Methylaminobutyrate + H+  (cytoplasm)
   Genes: KPNIH14_RS25525
2. 2,3-Dimethylmalate pyruvate-lyase (DMMPL)
   2,3-Dimethylmalate ⇌ Propionate + Pyruvate  (cytoplasm)
   Genes: WP_002913098.1

Diterpenoid biosynthesis
1. (Gibberellin-9),2-oxoglutarate:oxygen oxidoreductase (3beta-hydroxylating) (G92OGLUOR)
   2-Oxoglutarate + Gibberellin A9 + O2 ⇌ CO2 + Gibberellin A4 + Succinate  (cytoplasm)
   Genes: WP_002890197.1
2. (Gibberellin-20),2-oxoglutarate:oxygen oxidoreductase (3beta-hydroxylating) (GOGOR)
   2-Oxoglutarate + Gibberellin 20 + O2 → CO2 + Gibberellin 1 + Succinate  (cytoplasm)
   Genes: WP_002890197.1

Heparan sulfate degradation
1. B-galactosidase (Lactulose) (GALASE_LACTL)
   H2O + Lactulose → D-Fructose + D-Galactose  (cytoplasm)
   Genes: 1128948.3.113_16.peg or 1128948.3.2497_12.peg or 1128948.3.4696_12.peg

tRNA Charging
1. glutamyl-tRNA reductase (GLUTRR), EC 1.2.1.70
   L-Glutamyl-tRNA(Glu) + H+ + NADPH → L-Glutamate 1-semialdehyde + NADP+ + tRNA (Glu)  (cytoplasm)
   Genes: WP_002910404.1 or KPNIH14_RS14540
2. Glutamyl-tRNA synthetase (GLUTRS), EC 6.1.1.17
   ATP + L-glutamate + tRNA (Glu) → AMP + L-Glutamyl-tRNA(Glu) + Diphosphate  (cytoplasm)
   Genes: KPNIH14_RS17425

Inorganic ion metabolism
1. Hg:NADP+ oxidoreductase (HGOR)
   Mercury + NADP+ ⇌ H+ + Hg2+ + NADPH  (cytoplasm)
   Genes: KPNIH14_RS20500

Xylene degradation
1. 2-Hydroxy-6-oxo-7-methylocta-2,4-dienoate acylhydrolase (HMODAH)
   2-Hydroxy-6-oxo-7-methylocta-2,4-dienoate + H2O ⇌ H+ + Isobutyrate, 2-Methylpropanoate + 2-Oxopent-4-enoate  (cytoplasm)
   Genes: KPNIH14_RS25525
2. 2-hydroxymuconic semi-aldehyde (m-xylene) (HMSALD)
   Acetate + H+ + 2-Oxopent-4-enoate ⇌ 2-Hydroxy-6-oxo-hept-2,4-dienoate + H2O  (cytoplasm)
   Genes: KPNIH14_RS25525

Glycosphingolipid metabolism
1. Beta-Galactosidase (HMR_0819), EC 3.2.1.23
   gibberellin A1(1-) + H2O → GA2 + D-Galactose  (cytoplasm)
   Genes: KPNIH14_RS04910 or WP_002892001.1 or KPNIH14_RS26650 or KPNIH14_RS15320

Arachidonic acid metabolism
1. Glutathione Peroxidase (HMR_0960), EC 1.11.1.9
   5(S)-HPETE(1-) + 2 Reduced glutathione → 5(S)-HETE + Oxidized glutathione + H2O  (cytoplasm)
   Genes: WP_002909084.1 or WP_002901230.1 or KPNIH14_RS14225

Histone phosphorylation
1. [Protein]-L-serine epimerase (LSERE)
   Protein serine ⇌ [Protein]-D-serine  (cytoplasm)
   Genes: WP_002883026.1 or KPNIH14_RS10535
2. ATP:protein-L-histidine N(pi)-phosphotransferase (PHPT)
   ATP + Protein histidine → ADP + H+ + Protein N-pros-phosphohistidine  (cytoplasm)
   Genes: KPNIH14_RS17730 or WP_002913195.1 or KPNIH14_RS20700

Limonene and pinene degradation
1. cis-2-Methyl-5-isopropylhexa-2,5-dienal dehydrogenase (MIPHDDH)
   cis-2-Methyl-5-isopropylhexa-2,5-dienal + H2O + NAD+ ⇌ cis-2-Methyl-5-isopropylhexa-2,5-dienoic acid + 2 H+ + NADH  (cytoplasm)
   Genes: KPNIH14_RS10370 or KPNIH14_RS16670 or WP_002905425.1 or WP_002920570.1 or WP_002913227.1
2. trans-2-Methyl-5-isopropylhexa-2,5-dienal dehydrogenase (TMIPHDH)
   H2O + NAD+ + trans-2-Methyl-5-isopropylhexa-2,5-dienal ⇌ 2 H+ + NADH + trans-2-Methyl-5-isopropylhexa-2,5-dienoic acid  (cytoplasm)
   Genes: WP_002905425.1 or WP_002920570.1 or WP_002913227.1 or KPNIH14_RS10370 or KPNIH14_RS16670

Primary amine metabolism
1. N-Methyl-2-oxoglutaramate methylamidohydrolase (MOGMAH)
   H2O + N-Methyl-2-oxoglutaramate ⇌ 2-Oxoglutarate + methylammonium  (cytoplasm)
   Genes: WP_004151874.1

D-Arginine and D-ornithine metabolism
1. Ornithine racemase (ORNR)
   Ornithine ⇌ D-ornithinium(1+)  (cytoplasm)
   Genes: KPNIH14_RS17555 or KPNIH14_RS06625

Oxalate metabolism
1. Oxalate:CoA ligase (AMP-forming) (OXACOAL), EC 6.2.1.8
   ATP + CoA + H+ + oxalate(2-) ⇌ AMP + oxalyl-CoA + Diphosphate  (cytoplasm)
   Genes: KPNIH14_RS25555

Aminophosphonate metabolism
1. phosphonoacetaldehyde hydrolase (PACTH), EC 3.11.1.1
   H2O + Phosphonoacetaldehyde → Acetaldehyde + phosphate  (cytoplasm)
   Genes: KPNIH14_RS04455 or WP_002923203.1

CoA catabolism
1. (R)-Pantetheine Amidohydrolase (PNTEH), EC 3.5.1.92
   H2O + pantetheine → cysteaminium + (R)-Pantothenate  (cytoplasm)
   Genes: KPNIH14_RS04010 or WP_002901538.1 or KPNIH14_RS19155 or WP_002903056.1
2. ATP:Pantothenate 4-Phosphotransferase (r0679), EC 2.7.1.33
   N-[(R)-pantothenoyl]-L-cysteinate + ATP ⇌ N-((R)-4-Phosphopantothenoyl)-L-cysteine + ADP + H+  (cytoplasm)
   Genes: KPNIH14_RS00835

Lipoate metabolism
1. RE1944 (RE1944C), EC 2.3.1.65
   ATP + Lipoate ⇌ lipoyl-AMP(1-) + Diphosphate  (cytoplasm)
   Genes: KPNIH14_RS21645 or KPNIH14_RS09080 or KPNIH14_RS09085

Phosphatidylinositol phosphate metabolism
1. RE3270C
   H2O + 1-phosphatidyl-1D-myo-inositol 3-phosphate(3-) ⇌ 1-phosphatidyl-1D-myo-inositol(1-) + phosphate  (cytoplasm)
   Genes: WP_004140335.1

Carbon fixation in photosynthetic organisms
1. Sedoheptulose 1,7-bisphosphate 1-phosphohydrolase (S17BPH)
   H2O + Sedoheptulose 1,7-bisphosphate → phosphate + Sedoheptulose 7-phosphate  (cytoplasm)
   Genes: KPNIH14_RS01720

Isoquinoline alkaloid biosynthesis
1. S-Adenosyl-L-methionine:unsaturated-phospholipid methyltransferase (SALMMT)
   S-Adenosyl-L-methionine + Phospholipid olefinic fatty acid ⇌ S-Adenosyl-L-homocysteine + H+ + Phospholipid methylene fatty acid  (cytoplasm)
   Genes: KPNIH14_RS06680

Bile acid synthesis
1. Alcohol Dehydrogenase Bile Acid Biosynthesis (r0739)
   NAD+ + 5beta-cholestane-3alpha,7alpha,26-triol ⇌ H+ + NADH + 3alpha,7alpha-dihydroxy-5beta-cholestan-26-al  (cytoplasm)
   Genes: WP_004151585.1 or KPNIH14_RS03560 or WP_002886990.1 or WP_002901714.1 or KPNIH14_RS14365 or KPNIH14_RS16335 or WP_002901258.1 or WP_004151164.1 or KPNIH14_RS15185 or KPNIH14_RS22900 or WP_004151427.1 or KPNIH14_RS0127455 or WP_002904422.1 or KPNIH14_RS07795